Exchange and demand reactions in [Clostridium] sp. CAG:299 (metagenomic species pangenome msp_0186)
Subsystem of Gut microbiome atlas model msp_0186, a genome-scale metabolic model of [Clostridium] sp. CAG:299 (metagenomic species pangenome msp_0186). It holds 136 reactions.

Boundary reactions, boundary, both ways: Cl-; Cu2+; Mg; Ca2+; H2O; H2; Fe2+; fe3; L-Alanine; L-Arginine; L-Asparagine; L-Aspartate; L-Cysteine; L-Glutamate; L-Glutamine; L-Histidine; L-Isoleucine; L-Leucine; L-Lysine; L-Methionine; L-Phenylalanine; L-Threonine; L-Tryptophan; L-Tyrosine; L-Valine; Glycine; L-Proline; Mn2+; Co2+; Folate; H+; Zn2+; L-Serine.
Boundary reactions, boundary, enters the system: Sulfate; Nitrite; Phosphate; D-Glucose; Adenosine; AMP; Deoxyadenosine; Deoxycytidine; D-Ribose; Heme; HYXN; Inosine; LACT; L-Arabinose; Maltose; Niacin; Pyridoxal; Riboflavin; Sucrose; Thyminose; Uracil; Uridine; D-Arabinose; PAN; D-Fructose; D-Mannose; beta D-Galactose; Starch.
Boundary reactions, boundary, leaves the system: NH3; Biomass; D-Lactate; Ethanol; Formate; L-Lactate; Propionate; CO2; Acetate; Succinate; (S,S)-2,3-Butanediol; H2S; Acetaldehyde; Choline; Acetoacetate; Formaldehyde; Fumarate; Isovaleric acid.
Boundary reactions, boundary, closed by default: O2; Allantoin; Amylotriose; BIOT; Cytidine; Cytosine; D-Alanine; Deoxyguanosine; Deoxyinosine; Deoxyuridine; D-Serine; Glycerol; GSH; Guanine; Homocysteine; L-Inositol; Ornithine; PPi; XAN; 5'-Deoxyadenosine; BET; Calomide; Cbl; Citrate; Cys-Gly; Dulcose; Glycolaldehyde; Maltohexaose; Methanol; N-Acetyl-D-glucosamine; PM; Putrescine; Salicin; Sorbitol; Spermidine; Thiamin; TRHL; Ursin; Oxidized glutathione; Adenine; Nicotinamide; D-Glutamate; N-Acetyl-D-mannosamine; Siroheme; Menaquinone 7; 2-Demethylmenaquinone 8; Menaquinone 8; Ubiquinone-8; Neu5Ac; Nicotinamide ribonucleotide; 1,2-Diacyl-sn-glycerol dioctadecanoyl; Oxalate; L-Fucose; Arabinan; Amylose; H2O2; Sulfite.